Glycerophospholipid metabolism in Saccharomyces cerevisiae S288C
Subsystem of The Consensus Genome-Scale Metabolic Model of Yeast (hongzhonglu/digital_cell_course), a genome-scale metabolic model of Saccharomyces cerevisiae S288C. It holds 120 reactions and 18 genes.

reaction | equation | compartment | EC | gene rule | PMID
ethanolamine kinase | ATP + ethanolamine => ADP + H+ + O-phosphoethanolamine | cytoplasm | 2.7.1.32, 2.7.1.82 | EKI1 or CKI1 | 9506987
glycerol-3-phosphate dehydrogenase (fad) | FAD + glycerol 3-phosphate + H+ => dihydroxyacetone phosphate + FADH2 | mitochondrion | 1.1.5.3 | GUT2 | -
glycerol-3-phosphate dehydrogenase (NAD) | dihydroxyacetone phosphate + H+ + NADH => glycerol 3-phosphate + NAD | cytoplasm | 1.1.1.8 | GPD1 or GPD2 | 8196651
acyl dhap reductase (16:0), ER membrane | H+ + NADPH + acylglycerone phosphate (16:0) => NADP(+) + 1-acyl-sn-glycerol 3-phosphate (16:0) | endoplasmic reticulum membrane | 1.1.1.101 | AYR1 | 22345606
acyl dhap reductase (16:1), ER membrane | H+ + NADPH + acylglycerone phosphate (16:1) => NADP(+) + 1-acyl-sn-glycerol 3-phosphate (16:1) | endoplasmic reticulum membrane | 1.1.1.101 | AYR1 | 22345606
acyl dhap reductase (18:0), ER membrane | H+ + NADPH + acylglycerone phosphate (18:0) => NADP(+) + 1-acyl-sn-glycerol 3-phosphate (18:0) | endoplasmic reticulum membrane | 1.1.1.101 | AYR1 | 22345606
acyl dhap reductase (18:1), ER membrane | H+ + NADPH + acylglycerone phosphate (18:1) => NADP(+) + 1-acyl-sn-glycerol 3-phosphate (18:1) | endoplasmic reticulum membrane | 1.1.1.101 | AYR1 | 22345606
acyl dhap reductase (16:0), lipid particle | H+ + acylglycerone phosphate (16:0) + NADPH => 1-acyl-sn-glycerol 3-phosphate (16:0) + NADP(+) | lipid particle | 1.1.1.101 | AYR1 | 22345606
acyl dhap reductase (16:1), lipid particle | H+ + acylglycerone phosphate (16:1) + NADPH => 1-acyl-sn-glycerol 3-phosphate (16:1) + NADP(+) | lipid particle | 1.1.1.101 | AYR1 | 22345606
acyl dhap reductase (18:0), lipid particle | H+ + acylglycerone phosphate (18:0) + NADPH => 1-acyl-sn-glycerol 3-phosphate (18:0) + NADP(+) | lipid particle | 1.1.1.101 | AYR1 | 22345606
acyl dhap reductase (18:1), lipid particle | H+ + acylglycerone phosphate (18:1) + NADPH => 1-acyl-sn-glycerol 3-phosphate (18:1) + NADP(+) | lipid particle | 1.1.1.101 | AYR1 | 22345606
PS decarboxylase (1-16:0, 2-16:1), mitochondrial membrane | phosphatidyl-L-serine (1-16:0, 2-16:1) => carbon dioxide + phosphatidylethanolamine (1-16:0, 2-16:1) | mitochondrial membrane | 4.1.1.65 | PSD1 | 22345606
PS decarboxylase (1-16:1, 2-16:1), mitochondrial membrane | phosphatidyl-L-serine (1-16:1, 2-16:1) => carbon dioxide + phosphatidylethanolamine (1-16:1, 2-16:1) | mitochondrial membrane | 4.1.1.65 | PSD1 | 22345606
PS decarboxylase (1-18:0, 2-16:1), mitochondrial membrane | phosphatidyl-L-serine (1-18:0, 2-16:1) => carbon dioxide + phosphatidylethanolamine (1-18:0, 2-16:1) | mitochondrial membrane | 4.1.1.65 | PSD1 | 22345606
PS decarboxylase (1-16:0, 2-18:1), mitochondrial membrane | phosphatidyl-L-serine (1-16:0, 2-18:1) => carbon dioxide + phosphatidylethanolamine (1-16:0, 2-18:1) | mitochondrial membrane | 4.1.1.65 | PSD1 | 22345606
PS decarboxylase (1-16:1, 2-18:1), mitochondrial membrane | phosphatidyl-L-serine (1-16:1, 2-18:1) => carbon dioxide + phosphatidylethanolamine (1-16:1, 2-18:1) | mitochondrial membrane | 4.1.1.65 | PSD1 | 22345606
PS decarboxylase (1-18:0, 2-18:1), mitochondrial membrane | phosphatidyl-L-serine (1-18:0, 2-18:1) => carbon dioxide + phosphatidylethanolamine (1-18:0, 2-18:1) | mitochondrial membrane | 4.1.1.65 | PSD1 | 22345606
PE methyltransferase (1-16:0, 2-16:1), ER membrane | phosphatidylethanolamine (1-16:0, 2-16:1) + S-adenosyl-L-methionine => H+ + S-adenosyl-L-homocysteine + phosphatidyl-N-methylethanolamine (1-16:0, 2-16:1) | endoplasmic reticulum membrane | 2.1.1.17, 2.1.1.71 | CHO2 or OPI3 | 22345606
phosphatidyl-N-methylethanolamine methyltransferase (1-16:0, 2-16:1), ER membrane | S-adenosyl-L-methionine + phosphatidyl-N-methylethanolamine (1-16:0, 2-16:1) => H+ + S-adenosyl-L-homocysteine + phosphatidyl-N,N-dimethylethanolamine (1-16:0, 2-16:1) | endoplasmic reticulum membrane | 2.1.1.17, 2.1.1.71 | OPI3 | 22345606
phosphatidyl-N,N-dimethylethanolamine methyltransferase (1-16:0, 2-16:1), ER membrane | S-adenosyl-L-methionine + phosphatidyl-N,N-dimethylethanolamine (1-16:0, 2-16:1) => H+ + S-adenosyl-L-homocysteine + phosphatidylcholine (1-16:0, 2-16:1) | endoplasmic reticulum membrane | 2.1.1.17, 2.1.1.71 | OPI3 | 22345606
PE methyltransferase (1-16:1, 2-16:1), ER membrane | S-adenosyl-L-methionine + phosphatidylethanolamine (1-16:1, 2-16:1) => H+ + S-adenosyl-L-homocysteine + phosphatidyl-N-methylethanolamine (1-16:1, 2-16:1) | endoplasmic reticulum membrane | 2.1.1.17, 2.1.1.71 | CHO2 or OPI3 | 22345606
PE methyltransferase (1-18:0, 2-16:1), ER membrane | S-adenosyl-L-methionine + phosphatidylethanolamine (1-18:0, 2-16:1) => H+ + S-adenosyl-L-homocysteine + phosphatidyl-N-methylethanolamine (1-18:0, 2-16:1) | endoplasmic reticulum membrane | 2.1.1.17, 2.1.1.71 | CHO2 or OPI3 | 22345606
PE methyltransferase (1-18:1, 2-16:1), ER membrane | S-adenosyl-L-methionine + phosphatidylethanolamine (1-18:1, 2-16:1) => H+ + S-adenosyl-L-homocysteine + phosphatidyl-N-methylethanolamine (1-18:1, 2-16:1) | endoplasmic reticulum membrane | 2.1.1.17, 2.1.1.71 | CHO2 or OPI3 | 22345606
PE methyltransferase (1-16:0, 2-18:1), ER membrane | S-adenosyl-L-methionine + phosphatidylethanolamine (1-16:0, 2-18:1) => H+ + S-adenosyl-L-homocysteine + phosphatidyl-N-methylethanolamine (1-16:0, 2-18:1) | endoplasmic reticulum membrane | 2.1.1.17, 2.1.1.71 | CHO2 or OPI3 | 22345606
phosphatidyl-N-methylethanolamine methyltransferase (1-16:0, 2-18:1), ER membrane | S-adenosyl-L-methionine + phosphatidyl-N-methylethanolamine (1-16:0, 2-18:1) => H+ + S-adenosyl-L-homocysteine + phosphatidyl-N,N-dimethylethanolamine (1-16:0, 2-18:1) | endoplasmic reticulum membrane | 2.1.1.17, 2.1.1.71 | OPI3 | 22345606
phosphatidyl-N,N-dimethylethanolamine methyltransferase (1-16:0, 2-18:1), ER membrane | S-adenosyl-L-methionine + phosphatidyl-N,N-dimethylethanolamine (1-16:0, 2-18:1) => H+ + S-adenosyl-L-homocysteine + phosphatidylcholine (1-16:0, 2-18:1) | endoplasmic reticulum membrane | 2.1.1.17, 2.1.1.71 | OPI3 | 22345606
PE methyltransferase (1-16:1, 2-18:1), ER membrane | S-adenosyl-L-methionine + phosphatidylethanolamine (1-16:1, 2-18:1) => H+ + S-adenosyl-L-homocysteine + phosphatidyl-N-methylethanolamine (1-16:1, 2-18:1) | endoplasmic reticulum membrane | 2.1.1.17, 2.1.1.71 | CHO2 or OPI3 | 22345606
phosphatidyl-N-methylethanolamine methyltransferase (1-16:1, 2-18:1), ER membrane | S-adenosyl-L-methionine + phosphatidyl-N-methylethanolamine (1-16:1, 2-18:1) => H+ + S-adenosyl-L-homocysteine + phosphatidyl-N,N-dimethylethanolamine (1-16:1, 2-18:1) | endoplasmic reticulum membrane | 2.1.1.17, 2.1.1.71 | OPI3 | 22345606
phosphatidyl-N,N-dimethylethanolamine methyltransferase (1-16:1, 2-18:1), ER membrane | S-adenosyl-L-methionine + phosphatidyl-N,N-dimethylethanolamine (1-16:1, 2-18:1) => H+ + S-adenosyl-L-homocysteine + phosphatidylcholine (1-16:1, 2-18:1) | endoplasmic reticulum membrane | 2.1.1.17, 2.1.1.71 | OPI3 | 22345606
PE methyltransferase (1-18:0, 2-18:1), ER membrane | S-adenosyl-L-methionine + phosphatidylethanolamine (1-18:0, 2-18:1) => H+ + S-adenosyl-L-homocysteine + phosphatidyl-N-methylethanolamine (1-18:0, 2-18:1) | endoplasmic reticulum membrane | 2.1.1.17, 2.1.1.71 | CHO2 or OPI3 | 22345606
phosphatidyl-N-methylethanolamine methyltransferase (1-18:0, 2-18:1), ER membrane | S-adenosyl-L-methionine + phosphatidyl-N-methylethanolamine (1-18:0, 2-18:1) => H+ + S-adenosyl-L-homocysteine + phosphatidyl-N,N-dimethylethanolamine (1-18:0, 2-18:1) | endoplasmic reticulum membrane | 2.1.1.17, 2.1.1.71 | OPI3 | 22345606
phosphatidyl-N,N-dimethylethanolamine methyltransferase (1-18:0, 2-18:1), ER membrane | S-adenosyl-L-methionine + phosphatidyl-N,N-dimethylethanolamine (1-18:0, 2-18:1) => H+ + S-adenosyl-L-homocysteine + phosphatidylcholine (1-18:0, 2-18:1) | endoplasmic reticulum membrane | 2.1.1.17, 2.1.1.71 | OPI3 | 22345606
PE methyltransferase (1-18:1, 2-18:1), ER membrane | S-adenosyl-L-methionine + phosphatidylethanolamine (1-18:1, 2-18:1) => H+ + S-adenosyl-L-homocysteine + phosphatidyl-N-methylethanolamine (1-18:1, 2-18:1) | endoplasmic reticulum membrane | 2.1.1.17, 2.1.1.71 | CHO2 or OPI3 | 22345606
DAG kinase (1-16:0, 2-16:1), ER membrane | H+ + diglyceride (1-16:0, 2-16:1) + CTP => phosphatidate (1-16:0, 2-16:1) + CDP | endoplasmic reticulum membrane | 2.7.1.174 | DGK1 | 22345606
CDP-diacylglycerol synthase (1-16:0, 2-16:1), ER membrane | H+ + phosphatidate (1-16:0, 2-16:1) + CTP <=> diphosphate + CDP-diacylglycerol (1-16:0, 2-16:1) | endoplasmic reticulum membrane | 2.7.7.41 | CDS1 | 22345606
PS synthase (1-16:0, 2-16:1), ER membrane | CDP-diacylglycerol (1-16:0, 2-16:1) + L-serine => 2 H+ + CMP + phosphatidyl-L-serine (1-16:0, 2-16:1) | endoplasmic reticulum membrane | 2.7.8.8 | CHO1 | 22345606
DAG kinase (1-16:1, 2-16:1), ER membrane | H+ + diglyceride (1-16:1, 2-16:1) + CTP => phosphatidate (1-16:1, 2-16:1) + CDP | endoplasmic reticulum membrane | 2.7.1.174 | DGK1 | 22345606
CDP-diacylglycerol synthase (1-16:1, 2-16:1), ER membrane | H+ + phosphatidate (1-16:1, 2-16:1) + CTP <=> diphosphate + CDP-diacylglycerol (1-16:1, 2-16:1) | endoplasmic reticulum membrane | 2.7.7.41 | CDS1 | 22345606
PS synthase (1-16:1, 2-16:1), ER membrane | CDP-diacylglycerol (1-16:1, 2-16:1) + L-serine => 2 H+ + CMP + phosphatidyl-L-serine (1-16:1, 2-16:1) | endoplasmic reticulum membrane | 2.7.8.8 | CHO1 | 22345606
DAG kinase (1-18:0, 2-16:1), ER membrane | H+ + diglyceride (1-18:0, 2-16:1) + CTP => phosphatidate (1-18:0, 2-16:1) + CDP | endoplasmic reticulum membrane | 2.7.1.174 | DGK1 | 22345606
CDP-diacylglycerol synthase (1-18:0, 2-16:1), ER membrane | H+ + phosphatidate (1-18:0, 2-16:1) + CTP <=> diphosphate + CDP-diacylglycerol (1-18:0, 2-16:1) | endoplasmic reticulum membrane | 2.7.7.41 | CDS1 | 22345606
PS synthase (1-18:0, 2-16:1), ER membrane | CDP-diacylglycerol (1-18:0, 2-16:1) + L-serine => 2 H+ + CMP + phosphatidyl-L-serine (1-18:0, 2-16:1) | endoplasmic reticulum membrane | 2.7.8.8 | CHO1 | 22345606
DAG kinase (1-18:1, 2-16:1), ER membrane | H+ + diglyceride (1-18:1, 2-16:1) + CTP => phosphatidate (1-18:1, 2-16:1) + CDP | endoplasmic reticulum membrane | 2.7.1.174 | DGK1 | 22345606
DAG kinase (1-16:0, 2-18:1), ER membrane | H+ + diglyceride (1-16:0, 2-18:1) + CTP => phosphatidate (1-16:0, 2-18:1) + CDP | endoplasmic reticulum membrane | 2.7.1.174 | DGK1 | 22345606
CDP-diacylglycerol synthase (1-16:0, 2-18:1), ER membrane | H+ + phosphatidate (1-16:0, 2-18:1) + CTP <=> diphosphate + CDP-diacylglycerol (1-16:0, 2-18:1) | endoplasmic reticulum membrane | 2.7.7.41 | CDS1 | 22345606
PS synthase (1-16:0, 2-18:1), ER membrane | CDP-diacylglycerol (1-16:0, 2-18:1) + L-serine => 2 H+ + CMP + phosphatidyl-L-serine (1-16:0, 2-18:1) | endoplasmic reticulum membrane | 2.7.8.8 | CHO1 | 22345606
DAG kinase (1-16:1, 2-18:1), ER membrane | H+ + diglyceride (1-16:1, 2-18:1) + CTP => phosphatidate (1-16:1, 2-18:1) + CDP | endoplasmic reticulum membrane | 2.7.1.174 | DGK1 | 22345606
CDP-diacylglycerol synthase (1-16:1, 2-18:1), ER membrane | H+ + phosphatidate (1-16:1, 2-18:1) + CTP <=> diphosphate + CDP-diacylglycerol (1-16:1, 2-18:1) | endoplasmic reticulum membrane | 2.7.7.41 | CDS1 | 22345606
PS synthase (1-16:1, 2-18:1), ER membrane | CDP-diacylglycerol (1-16:1, 2-18:1) + L-serine => 2 H+ + CMP + phosphatidyl-L-serine (1-16:1, 2-18:1) | endoplasmic reticulum membrane | 2.7.8.8 | CHO1 | 22345606
DAG kinase (1-18:0, 2-18:1), ER membrane | H+ + diglyceride (1-18:0, 2-18:1) + CTP => phosphatidate (1-18:0, 2-18:1) + CDP | endoplasmic reticulum membrane | 2.7.1.174 | DGK1 | 22345606
CDP-diacylglycerol synthase (1-18:0, 2-18:1), ER membrane | H+ + phosphatidate (1-18:0, 2-18:1) + CTP <=> diphosphate + CDP-diacylglycerol (1-18:0, 2-18:1) | endoplasmic reticulum membrane | 2.7.7.41 | CDS1 | 22345606
PS synthase (1-18:0, 2-18:1), ER membrane | CDP-diacylglycerol (1-18:0, 2-18:1) + L-serine => 2 H+ + CMP + phosphatidyl-L-serine (1-18:0, 2-18:1) | endoplasmic reticulum membrane | 2.7.8.8 | CHO1 | 22345606
DAG kinase (1-18:1, 2-18:1), ER membrane | H+ + diglyceride (1-18:1, 2-18:1) + CTP => phosphatidate (1-18:1, 2-18:1) + CDP | endoplasmic reticulum membrane | 2.7.1.174 | DGK1 | 22345606
cholinephosphotransferase (1-16:0, 2-16:1), ER membrane | diglyceride (1-16:0, 2-16:1) + CDP-choline => H+ + CMP + phosphatidylcholine (1-16:0, 2-16:1) | endoplasmic reticulum membrane | 2.7.8.1, 2.7.8.2 | EPT1 or CPT1 | 22345606
cholinephosphotransferase (1-16:1, 2-16:1), ER membrane | diglyceride (1-16:1, 2-16:1) + CDP-choline => H+ + CMP + phosphatidylcholine (1-16:1, 2-16:1) | endoplasmic reticulum membrane | 2.7.8.1, 2.7.8.2 | EPT1 or CPT1 | 22345606
cholinephosphotransferase (1-18:0, 2-16:1), ER membrane | diglyceride (1-18:0, 2-16:1) + CDP-choline => H+ + CMP + phosphatidylcholine (1-18:0, 2-16:1) | endoplasmic reticulum membrane | 2.7.8.1, 2.7.8.2 | EPT1 or CPT1 | 22345606
cholinephosphotransferase (1-18:1, 2-16:1), ER membrane | diglyceride (1-18:1, 2-16:1) + CDP-choline => H+ + CMP + phosphatidylcholine (1-18:1, 2-16:1) | endoplasmic reticulum membrane | 2.7.8.1, 2.7.8.2 | EPT1 or CPT1 | 22345606
cholinephosphotransferase (1-16:0, 2-18:1), ER membrane | diglyceride (1-16:0, 2-18:1) + CDP-choline => H+ + CMP + phosphatidylcholine (1-16:0, 2-18:1) | endoplasmic reticulum membrane | 2.7.8.1, 2.7.8.2 | EPT1 or CPT1 | 22345606
cholinephosphotransferase (1-16:1, 2-18:1), ER membrane | diglyceride (1-16:1, 2-18:1) + CDP-choline => H+ + CMP + phosphatidylcholine (1-16:1, 2-18:1) | endoplasmic reticulum membrane | 2.7.8.1, 2.7.8.2 | EPT1 or CPT1 | 22345606
cholinephosphotransferase (1-18:0, 2-18:1), ER membrane | diglyceride (1-18:0, 2-18:1) + CDP-choline => H+ + CMP + phosphatidylcholine (1-18:0, 2-18:1) | endoplasmic reticulum membrane | 2.7.8.1, 2.7.8.2 | EPT1 or CPT1 | 22345606
cholinephosphotransferase (1-18:1, 2-18:1), ER membrane | diglyceride (1-18:1, 2-18:1) + CDP-choline => H+ + CMP + phosphatidylcholine (1-18:1, 2-18:1) | endoplasmic reticulum membrane | 2.7.8.1, 2.7.8.2 | EPT1 or CPT1 | 22345606
CL synthase (1-16:0, 2-16:1, 3-16:0, 4-16:1), mitochondrial membrane | CDP-diacylglycerol (1-16:0, 2-16:1) + phosphatidylglycerol (1-16:0, 2-16:1) => 2 H+ + CMP + cardiolipin (1-16:0, 2-16:1, 3-16:0, 4-16:1) | mitochondrial membrane | 2.7.8.41 | CRD1 | 22345606
CL synthase (1-16:0, 2-16:1, 3-16:1, 4-16:1), mitochondrial membrane | CDP-diacylglycerol (1-16:0, 2-16:1) + phosphatidylglycerol (1-16:1, 2-16:1) => 2 H+ + CMP + cardiolipin (1-16:0, 2-16:1, 3-16:1, 4-16:1) | mitochondrial membrane | 2.7.8.41 | CRD1 | 22345606
CL synthase (1-16:0, 2-16:1, 3-18:0, 4-16:1), mitochondrial membrane | CDP-diacylglycerol (1-16:0, 2-16:1) + phosphatidylglycerol (1-18:0, 2-16:1) => 2 H+ + CMP + cardiolipin (1-16:0, 2-16:1, 3-18:0, 4-16:1) | mitochondrial membrane | 2.7.8.41 | CRD1 | 22345606
CL synthase (1-16:0, 2-16:1, 3-18:1, 4-16:1), mitochondrial membrane | CDP-diacylglycerol (1-16:0, 2-16:1) + phosphatidylglycerol (1-18:1, 2-16:1) => 2 H+ + CMP + cardiolipin (1-16:0, 2-16:1, 3-18:1, 4-16:1) | mitochondrial membrane | 2.7.8.41 | CRD1 | 22345606
CL synthase (1-16:0, 2-16:1, 3-16:0, 4-18:1), mitochondrial membrane | CDP-diacylglycerol (1-16:0, 2-16:1) + phosphatidylglycerol (1-16:0, 2-18:1) => 2 H+ + CMP + cardiolipin (1-16:0, 2-16:1, 3-16:0, 4-18:1) | mitochondrial membrane | 2.7.8.41 | CRD1 | 22345606
CL synthase (1-16:0, 2-16:1, 3-16:1, 4-18:1), mitochondrial membrane | CDP-diacylglycerol (1-16:0, 2-16:1) + phosphatidylglycerol (1-16:1, 2-18:1) => 2 H+ + CMP + cardiolipin (1-16:0, 2-16:1, 3-16:1, 4-18:1) | mitochondrial membrane | 2.7.8.41 | CRD1 | 22345606
CL synthase (1-16:1, 2-16:1, 3-16:0, 4-16:1), mitochondrial membrane | CDP-diacylglycerol (1-16:1, 2-16:1) + phosphatidylglycerol (1-16:0, 2-16:1) => 2 H+ + CMP + cardiolipin (1-16:1, 2-16:1, 3-16:0, 4-16:1) | mitochondrial membrane | 2.7.8.41 | CRD1 | 22345606
CL synthase (1-16:1, 2-16:1, 3-16:1, 4-16:1), mitochondrial membrane | CDP-diacylglycerol (1-16:1, 2-16:1) + phosphatidylglycerol (1-16:1, 2-16:1) => 2 H+ + CMP + cardiolipin (1-16:1, 2-16:1, 3-16:1, 4-16:1) | mitochondrial membrane | 2.7.8.41 | CRD1 | 22345606
CL synthase (1-16:1, 2-16:1, 3-18:0, 4-16:1), mitochondrial membrane | CDP-diacylglycerol (1-16:1, 2-16:1) + phosphatidylglycerol (1-18:0, 2-16:1) => 2 H+ + CMP + cardiolipin (1-16:1, 2-16:1, 3-18:0, 4-16:1) | mitochondrial membrane | 2.7.8.41 | CRD1 | 22345606
CL synthase (1-16:1, 2-16:1, 3-18:1, 4-16:1), mitochondrial membrane | CDP-diacylglycerol (1-16:1, 2-16:1) + phosphatidylglycerol (1-18:1, 2-16:1) => 2 H+ + CMP + cardiolipin (1-16:1, 2-16:1, 3-18:1, 4-16:1) | mitochondrial membrane | 2.7.8.41 | CRD1 | 22345606
CL synthase (1-16:1, 2-16:1, 3-16:0, 4-18:1), mitochondrial membrane | CDP-diacylglycerol (1-16:1, 2-16:1) + phosphatidylglycerol (1-16:0, 2-18:1) => 2 H+ + CMP + cardiolipin (1-16:1, 2-16:1, 3-16:0, 4-18:1) | mitochondrial membrane | 2.7.8.41 | CRD1 | 22345606
CL synthase (1-16:1, 2-16:1, 3-16:1, 4-18:1), mitochondrial membrane | CDP-diacylglycerol (1-16:1, 2-16:1) + phosphatidylglycerol (1-16:1, 2-18:1) => 2 H+ + CMP + cardiolipin (1-16:1, 2-16:1, 3-16:1, 4-18:1) | mitochondrial membrane | 2.7.8.41 | CRD1 | 22345606
CL synthase (1-18:0, 2-16:1, 3-16:0, 4-16:1), mitochondrial membrane | CDP-diacylglycerol (1-18:0, 2-16:1) + phosphatidylglycerol (1-16:0, 2-16:1) => 2 H+ + CMP + cardiolipin (1-18:0, 2-16:1, 3-16:0, 4-16:1) | mitochondrial membrane | 2.7.8.41 | CRD1 | 22345606
CL synthase (1-18:0, 2-16:1, 3-16:1, 4-16:1), mitochondrial membrane | CDP-diacylglycerol (1-18:0, 2-16:1) + phosphatidylglycerol (1-16:1, 2-16:1) => 2 H+ + CMP + cardiolipin (1-18:0, 2-16:1, 3-16:1, 4-16:1) | mitochondrial membrane | 2.7.8.41 | CRD1 | 22345606
CL synthase (1-18:0, 2-16:1, 3-18:0, 4-16:1), mitochondrial membrane | CDP-diacylglycerol (1-18:0, 2-16:1) + phosphatidylglycerol (1-18:0, 2-16:1) => 2 H+ + CMP + cardiolipin (1-18:0, 2-16:1, 3-18:0, 4-16:1) | mitochondrial membrane | 2.7.8.41 | CRD1 | 22345606
CL synthase (1-18:0, 2-16:1, 3-18:1, 4-16:1), mitochondrial membrane | CDP-diacylglycerol (1-18:0, 2-16:1) + phosphatidylglycerol (1-18:1, 2-16:1) => 2 H+ + CMP + cardiolipin (1-18:0, 2-16:1, 3-18:1, 4-16:1) | mitochondrial membrane | 2.7.8.41 | CRD1 | 22345606
CL synthase (1-18:0, 2-16:1, 3-16:0, 4-18:1), mitochondrial membrane | CDP-diacylglycerol (1-18:0, 2-16:1) + phosphatidylglycerol (1-16:0, 2-18:1) => 2 H+ + CMP + cardiolipin (1-18:0, 2-16:1, 3-16:0, 4-18:1) | mitochondrial membrane | 2.7.8.41 | CRD1 | 22345606
CL synthase (1-18:0, 2-16:1, 3-16:1, 4-18:1), mitochondrial membrane | CDP-diacylglycerol (1-18:0, 2-16:1) + phosphatidylglycerol (1-16:1, 2-18:1) => 2 H+ + CMP + cardiolipin (1-18:0, 2-16:1, 3-16:1, 4-18:1) | mitochondrial membrane | 2.7.8.41 | CRD1 | 22345606
CL synthase (1-18:1, 2-16:1, 3-16:0, 4-16:1), mitochondrial membrane | CDP-diacylglycerol (1-18:1, 2-16:1) + phosphatidylglycerol (1-16:0, 2-16:1) => 2 H+ + CMP + cardiolipin (1-18:1, 2-16:1, 3-16:0, 4-16:1) | mitochondrial membrane | 2.7.8.41 | CRD1 | 22345606
CL synthase (1-18:1, 2-16:1, 3-16:1, 4-16:1), mitochondrial membrane | CDP-diacylglycerol (1-18:1, 2-16:1) + phosphatidylglycerol (1-16:1, 2-16:1) => 2 H+ + CMP + cardiolipin (1-18:1, 2-16:1, 3-16:1, 4-16:1) | mitochondrial membrane | 2.7.8.41 | CRD1 | 22345606
CL synthase (1-18:1, 2-16:1, 3-18:0, 4-16:1), mitochondrial membrane | CDP-diacylglycerol (1-18:1, 2-16:1) + phosphatidylglycerol (1-18:0, 2-16:1) => 2 H+ + CMP + cardiolipin (1-18:1, 2-16:1, 3-18:0, 4-16:1) | mitochondrial membrane | 2.7.8.41 | CRD1 | 22345606
CL synthase (1-18:1, 2-16:1, 3-18:1, 4-16:1), mitochondrial membrane | CDP-diacylglycerol (1-18:1, 2-16:1) + phosphatidylglycerol (1-18:1, 2-16:1) => 2 H+ + CMP + cardiolipin (1-18:1, 2-16:1, 3-18:1, 4-16:1) | mitochondrial membrane | 2.7.8.41 | CRD1 | 22345606
CL synthase (1-18:1, 2-16:1, 3-16:0, 4-18:1), mitochondrial membrane | CDP-diacylglycerol (1-18:1, 2-16:1) + phosphatidylglycerol (1-16:0, 2-18:1) => 2 H+ + CMP + cardiolipin (1-18:1, 2-16:1, 3-16:0, 4-18:1) | mitochondrial membrane | 2.7.8.41 | CRD1 | 22345606
CL synthase (1-18:1, 2-16:1, 3-16:1, 4-18:1), mitochondrial membrane | CDP-diacylglycerol (1-18:1, 2-16:1) + phosphatidylglycerol (1-16:1, 2-18:1) => 2 H+ + CMP + cardiolipin (1-18:1, 2-16:1, 3-16:1, 4-18:1) | mitochondrial membrane | 2.7.8.41 | CRD1 | 22345606
CL synthase (1-16:0, 2-18:1, 3-16:0, 4-16:1), mitochondrial membrane | CDP-diacylglycerol (1-16:0, 2-18:1) + phosphatidylglycerol (1-16:0, 2-16:1) => 2 H+ + CMP + cardiolipin (1-16:0, 2-18:1, 3-16:0, 4-16:1) | mitochondrial membrane | 2.7.8.41 | CRD1 | 22345606
CL synthase (1-16:0, 2-18:1, 3-16:1, 4-16:1), mitochondrial membrane | CDP-diacylglycerol (1-16:0, 2-18:1) + phosphatidylglycerol (1-16:1, 2-16:1) => 2 H+ + CMP + cardiolipin (1-16:0, 2-18:1, 3-16:1, 4-16:1) | mitochondrial membrane | 2.7.8.41 | CRD1 | 22345606
CL synthase (1-16:0, 2-18:1, 3-18:0, 4-16:1), mitochondrial membrane | CDP-diacylglycerol (1-16:0, 2-18:1) + phosphatidylglycerol (1-18:0, 2-16:1) => 2 H+ + CMP + cardiolipin (1-16:0, 2-18:1, 3-18:0, 4-16:1) | mitochondrial membrane | 2.7.8.41 | CRD1 | 22345606
CL synthase (1-16:0, 2-18:1, 3-18:1, 4-16:1), mitochondrial membrane | CDP-diacylglycerol (1-16:0, 2-18:1) + phosphatidylglycerol (1-18:1, 2-16:1) => 2 H+ + CMP + cardiolipin (1-16:0, 2-18:1, 3-18:1, 4-16:1) | mitochondrial membrane | 2.7.8.41 | CRD1 | 22345606
CL synthase (1-16:0, 2-18:1, 3-16:0, 4-18:1), mitochondrial membrane | CDP-diacylglycerol (1-16:0, 2-18:1) + phosphatidylglycerol (1-16:0, 2-18:1) => 2 H+ + CMP + cardiolipin (1-16:0, 2-18:1, 3-16:0, 4-18:1) | mitochondrial membrane | 2.7.8.41 | CRD1 | 22345606
CL synthase (1-16:0, 2-18:1, 3-16:1, 4-18:1), mitochondrial membrane | CDP-diacylglycerol (1-16:0, 2-18:1) + phosphatidylglycerol (1-16:1, 2-18:1) => 2 H+ + CMP + cardiolipin (1-16:0, 2-18:1, 3-16:1, 4-18:1) | mitochondrial membrane | 2.7.8.41 | CRD1 | 22345606
CL synthase (1-16:1, 2-18:1, 3-16:0, 4-16:1), mitochondrial membrane | CDP-diacylglycerol (1-16:1, 2-18:1) + phosphatidylglycerol (1-16:0, 2-16:1) => 2 H+ + CMP + cardiolipin (1-16:1, 2-18:1, 3-16:0, 4-16:1) | mitochondrial membrane | 2.7.8.41 | CRD1 | 22345606
CL synthase (1-16:1, 2-18:1, 3-16:1, 4-16:1), mitochondrial membrane | CDP-diacylglycerol (1-16:1, 2-18:1) + phosphatidylglycerol (1-16:1, 2-16:1) => 2 H+ + CMP + cardiolipin (1-16:1, 2-18:1, 3-16:1, 4-16:1) | mitochondrial membrane | 2.7.8.41 | CRD1 | 22345606
CL synthase (1-16:1, 2-18:1, 3-18:0, 4-16:1), mitochondrial membrane | CDP-diacylglycerol (1-16:1, 2-18:1) + phosphatidylglycerol (1-18:0, 2-16:1) => 2 H+ + CMP + cardiolipin (1-16:1, 2-18:1, 3-18:0, 4-16:1) | mitochondrial membrane | 2.7.8.41 | CRD1 | 22345606
CL synthase (1-16:1, 2-18:1, 3-18:1, 4-16:1), mitochondrial membrane | CDP-diacylglycerol (1-16:1, 2-18:1) + phosphatidylglycerol (1-18:1, 2-16:1) => 2 H+ + CMP + cardiolipin (1-16:1, 2-18:1, 3-18:1, 4-16:1) | mitochondrial membrane | 2.7.8.41 | CRD1 | 22345606
CL synthase (1-16:1, 2-18:1, 3-16:0, 4-18:1), mitochondrial membrane | CDP-diacylglycerol (1-16:1, 2-18:1) + phosphatidylglycerol (1-16:0, 2-18:1) => 2 H+ + CMP + cardiolipin (1-16:1, 2-18:1, 3-16:0, 4-18:1) | mitochondrial membrane | 2.7.8.41 | CRD1 | 22345606
CL synthase (1-16:1, 2-18:1, 3-16:1, 4-18:1), mitochondrial membrane | CDP-diacylglycerol (1-16:1, 2-18:1) + phosphatidylglycerol (1-16:1, 2-18:1) => 2 H+ + CMP + cardiolipin (1-16:1, 2-18:1, 3-16:1, 4-18:1) | mitochondrial membrane | 2.7.8.41 | CRD1 | 22345606
lysoPC acyltransferase (1-16:0, 2-16:1), mitochondrial membrane | 1-acylglycerophosphocholine (16:0) + palmitoleoyl-CoA(4-) => phosphatidylcholine (1-16:0, 2-16:1) + coenzyme A | mitochondrial membrane | - | - | -
lysoPC acyltransferase (1-16:0, 2-18:1), mitochondrial membrane | 1-acylglycerophosphocholine (16:0) + oleoyl-CoA => phosphatidylcholine (1-16:0, 2-18:1) + coenzyme A | mitochondrial membrane | - | - | -
lysoPC acyltransferase (1-16:1, 2-16:1), mitochondrial membrane | 1-acylglycerophosphocholine (16:1) + palmitoleoyl-CoA(4-) => phosphatidylcholine (1-16:1, 2-16:1) + coenzyme A | mitochondrial membrane | - | - | -
lysoPC acyltransferase (1-16:1, 2-18:1), mitochondrial membrane | 1-acylglycerophosphocholine (16:1) + oleoyl-CoA => phosphatidylcholine (1-16:1, 2-18:1) + coenzyme A | mitochondrial membrane | - | - | -
lysoPC acyltransferase (1-18:0, 2-16:1), mitochondrial membrane | 1-acylglycerophosphocholine (18:0) + palmitoleoyl-CoA(4-) => phosphatidylcholine (1-18:0, 2-16:1) + coenzyme A | mitochondrial membrane | - | - | -
lysoPC acyltransferase (1-18:0, 2-18:1), mitochondrial membrane | 1-acylglycerophosphocholine (18:0) + oleoyl-CoA => phosphatidylcholine (1-18:0, 2-18:1) + coenzyme A | mitochondrial membrane | - | - | -
lysoPC acyltransferase (1-18:1, 2-16:1), mitochondrial membrane | 1-acylglycerophosphocholine (18:1) + palmitoleoyl-CoA(4-) => phosphatidylcholine (1-18:1, 2-16:1) + coenzyme A | mitochondrial membrane | - | - | -
lysoPC acyltransferase (1-18:1, 2-18:1), mitochondrial membrane | 1-acylglycerophosphocholine (18:1) + oleoyl-CoA => phosphatidylcholine (1-18:1, 2-18:1) + coenzyme A | mitochondrial membrane | - | - | -
PG phospholipase C (1-16:0, 2-16:1), mitochondrial membrane | H2O + phosphatidylglycerol (1-16:0, 2-16:1) => 2 H+ + glycerol 3-phosphate + diglyceride (1-16:0, 2-16:1) | mitochondrial membrane | 3.1.4.- | PGC1 | 22345606
PG phospholipase C (1-16:1, 2-16:1), mitochondrial membrane | H2O + phosphatidylglycerol (1-16:1, 2-16:1) => 2 H+ + glycerol 3-phosphate + diglyceride (1-16:1, 2-16:1) | mitochondrial membrane | 3.1.4.- | PGC1 | 22345606
PG phospholipase C (1-18:0, 2-16:1), mitochondrial membrane | H2O + phosphatidylglycerol (1-18:0, 2-16:1) => 2 H+ + glycerol 3-phosphate + diglyceride (1-18:0, 2-16:1) | mitochondrial membrane | 3.1.4.- | PGC1 | 22345606
PG phospholipase C (1-18:1, 2-16:1), mitochondrial membrane | H2O + phosphatidylglycerol (1-18:1, 2-16:1) => 2 H+ + glycerol 3-phosphate + diglyceride (1-18:1, 2-16:1) | mitochondrial membrane | 3.1.4.- | PGC1 | 22345606
PG phospholipase C (1-16:0, 2-18:1), mitochondrial membrane | H2O + phosphatidylglycerol (1-16:0, 2-18:1) => 2 H+ + glycerol 3-phosphate + diglyceride (1-16:0, 2-18:1) | mitochondrial membrane | 3.1.4.- | PGC1 | 22345606
PG phospholipase C (1-16:1, 2-18:1), mitochondrial membrane | H2O + phosphatidylglycerol (1-16:1, 2-18:1) => 2 H+ + glycerol 3-phosphate + diglyceride (1-16:1, 2-18:1) | mitochondrial membrane | 3.1.4.- | PGC1 | 22345606
PC phospholipase D (1-16:0, 2-16:1), cell envelope | H+ + phosphatidylcholine (1-16:0, 2-16:1) + H2O => choline + phosphatidate (1-16:0, 2-16:1) | cell envelope | 3.1.4.4 | SPO14 | 22345606
PC phospholipase D (1-16:1, 2-16:1), cell envelope | H+ + H2O + phosphatidylcholine (1-16:1, 2-16:1) => choline + phosphatidate (1-16:1, 2-16:1) | cell envelope | 3.1.4.4 | SPO14 | 22345606
PC phospholipase D (1-18:0, 2-16:1), cell envelope | H+ + H2O + phosphatidylcholine (1-18:0, 2-16:1) => choline + phosphatidate (1-18:0, 2-16:1) | cell envelope | 3.1.4.4 | SPO14 | 22345606
PC phospholipase D (1-18:1, 2-16:1), cell envelope | H+ + H2O + phosphatidylcholine (1-18:1, 2-16:1) => choline + phosphatidate (1-18:1, 2-16:1) | cell envelope | 3.1.4.4 | SPO14 | 22345606
PC phospholipase D (1-16:0, 2-18:1), cell envelope | H+ + H2O + phosphatidylcholine (1-16:0, 2-18:1) => choline + phosphatidate (1-16:0, 2-18:1) | cell envelope | 3.1.4.4 | SPO14 | 22345606
PC phospholipase D (1-16:1, 2-18:1), cell envelope | H+ + H2O + phosphatidylcholine (1-16:1, 2-18:1) => choline + phosphatidate (1-16:1, 2-18:1) | cell envelope | 3.1.4.4 | SPO14 | 22345606
PC phospholipase D (1-18:0, 2-18:1), cell envelope | H+ + H2O + phosphatidylcholine (1-18:0, 2-18:1) => choline + phosphatidate (1-18:0, 2-18:1) | cell envelope | 3.1.4.4 | SPO14 | 22345606
PC phospholipase D (1-18:1, 2-18:1), cell envelope | H+ + H2O + phosphatidylcholine (1-18:1, 2-18:1) => choline + phosphatidate (1-18:1, 2-18:1) | cell envelope | 3.1.4.4 | SPO14 | 22345606
CTP:phosphatidate cytidyltransferase | CTP + H+ + phosphatidate <=> diphosphate + CDP-diacylglycerol | mitochondrion | 2.7.7.41 | TAM41 | -